A KEGG organism pathway
Organism: Bacillus anthracis Sterne (Prokaryotes > Bacteria > Bacilli > Bacillus)
Projected from a reference pathway through KEGG orthologs, so not all of it need apply to this organism.

## Interactions and regulation (reference wiring, genes placed by orthology)
  Orthophosphate is linked to the complex of BAS4171 [pstB] + BAS0683 [pstA]/BAS4172 [pstA] + BAS0682 [pstC]/BAS4173 [pstC] + BAS0681 [pstS]/BAS4174 [pstS] (relation type not given).
  Orthophosphoric monoester is linked to the complex of BAS3474 [phnC] + BAS3472 [phnE]/BAS3473 [phnE] + BAS3475 [phnD] (relation type not given).
  Teichoic acid is linked to the complex of BAS5118 [tagH] + BAS5119 [tagG] (relation type not given).
  Alkanesulfonate is linked to the complex of BAS2714 [ssuB] + BAS2712 [ssuC] + BAS2713 [ssuA] (relation type not given).
  4-Amino-5-hydroxymethyl-2-methylpyrimidine/N-Formyl-4-amino-5-aminomethyl-2-methylpyrimidine is linked to the complex of BAS0692 [thiZ] + BAS0693 [thiX] + BAS0694 [thiY] (relation type not given).
  L-Aspartate/L-Glutamate/L-Glutamine is linked to the complex of BAS0607 [peb1A] + BAS0608 [peb1B]/BAS0609 [peb1B] + BAS0606 [peb1C] (relation type not given).
  Hemine is linked to the complex of BAS3022 [hrtA] + BAS3023 [hrtB] (relation type not given).
  Bacitracin is linked to the complex of BAS0271 [bcrA] + BAS0270 [bcrB] (relation type not given).
  Spermidine/Putrescine is linked to the complex of BAS1199 [potA] + BAS1200 [potB] + BAS1201 [potC] + BAS1202 [potD] (relation type not given).
  Fe3+ is linked to the complex of BAS1610 [afuC]/BAS1237 [afuC] + BAS1238 [afuB]/BAS1612 [afuB] + BAS1235 [afuA]/BAS5110 [afuA]/BAS1611 [afuA] (relation type not given).
  Molybdate is linked to the complex of BAS0201 [modB] + BAS0203 [modA] (relation type not given).
  L-Cystine is linked to the complex of BAS0814 [tcyC] + BAS0813 [tcyB] + BAS0812 [tcyA] (relation type not given).
  Bacitracin is linked to the complex of BAS4723 [bceA] + BAS4722 [bceB] (relation type not given).
  L-Arginine/L-Lysine/L-Histidine is linked to the complex of BAS4059 [artP] + BAS4058 [artQ] + BAS4057 [artR] (relation type not given).
  Maltose/Maltodextrin is linked to BAS3925 [msmX] (relation type not given).
  Betaine/Choline/L-Proline is linked to the complex of BAS2597 [proV] + BAS2596 [proW] + BAS2598 [proX] (relation type not given).
  Betaine/Choline/L-Proline is linked to the complex of BAS2125 [opuA] + BAS2126 [opuC] (relation type not given).
  Galactose oligosaccharide/Cyclomaltodextrin/Maltodextrin is linked to the complex of BAS3925 [msmX] + BAS3920 [ganQ] + BAS3921 [ganP] + BAS3922 [cycB] (relation type not given).
  L-Valine/L-Leucine/L-Isoleucine is linked to the complex of BAS1794 [livF] + BAS1793 [livG] + BAS1796 [livM] + BAS1795 [livH] + BAS1792 [livK] (relation type not given).
  Melibiose/Raffinose/Isomaltotriose is linked to BAS3925 [msmX] (relation type not given).
  Mannitol/D-Sorbitol is linked to BAS3925 [msmX] (relation type not given).
  D-Methionine is linked to the complex of BAS0176 [metN]/BAS0297 [metN]/BAS4855 [metN] + BAS0175 [metI]/BAS0298 [metI]/BAS4854 [metI] + BAS0177 [metQ] group (BAS0177 [metQ], BAS0299 [metQ], BAS4852 [metQ], BAS4853 [metQ]) (relation type not given).
  Sucrose/Maltose/alpha,alpha-Trehalose is linked to BAS3925 [msmX] (relation type not given).
  Oligopeptide is linked to the complex of BAS1105 [oppF] + BAS1104 [oppD] + BAS1103 [oppC] + BAS1102 [oppB] + BAS1101 [oppA] group (BAS1101 [oppA], BAS3378 [oppA], BAS2657 [oppA], BAS0195 [oppA], BAS0190 [oppA], BAS3377 [oppA], BAS3379 [oppA], BAS1732 [oppA], BAS1894 [oppA], BAS1695 [oppA]) (relation type not given).
  Cellobiose is linked to BAS3925 [msmX] (relation type not given).
  alpha-1,5-L-Arabinobiose/alpha-1,5-L-Arabinotriose/alpha-1,5-L-Arabinotetraose is linked to BAS3925 [msmX] (relation type not given).
  Chitobiose is linked to BAS3925 [msmX] (relation type not given).
  Manganese is linked to the complex of BAS2966 [mntA] + BAS2965 [mntB] + BAS2964 [mntC] (relation type not given).
  Fe(III)hydroxamate is linked to the complex of BAS4424 [fhuD] + BAS4425 [fhuB] (relation type not given).
  D-Glucose/D-Mannose is linked to BAS3925 [msmX] (relation type not given).
  Adenosine/Inosine/Uridine is linked to the complex of BAS3643 [bmpA] + BAS3638 [nupC] + BAS3642 [nupA] + BAS3639 [nupB] (relation type not given).
  Zinc cation is linked to the complex of BAS4183 [znuC] + BAS4182 [znuB] + BAS1889 [znuA] (relation type not given).
  AI-2/D-Ribose/D-Xylose is linked to the complex of BAS0634 [rbsA] + BAS0635 [rbsC] + BAS0636 [rbsB] (relation type not given).
  Biotin is linked to BAS3420 [bioY]/BAS4787 [bioY] (relation type not given).
  AI-2 is linked to the complex of BAS2766 [lsrA] + BAS2764 [lsrD] + BAS2765 [lsrC] + BAS2763 [lsrB] (relation type not given).
  Biotin is linked to the complex of BAS2462 [ecfT]/BAS0141 [ecfT]/BAS3119 [ecfT] + BAS0139 [ecfA1] + BAS3420 [bioY]/BAS4787 [bioY] + BAS0140 [ecfA2] (relation type not given).
  sn-Glycerol 3-phosphate is linked to the complex of BAS0535 [ugpC] + BAS0537 [ugpE] + BAS0536 [ugpA] + BAS0538 [ugpB] (relation type not given).

## Genes
  BAS2713: sulfonate ABC transporter, sulfonate-binding protein, putative [K15553]
  BAS2712: sulfonate ABC transporter, permease protein, putative [K15554]
  BAS2714: sulfonate ABC transporter, ATP-binding protein, putative [K15555; EC 7.6.2.14]
  BAS0694: ABC transporter, substrate-binding protein, putative [K15598]
  BAS0693: ABC transporter, permease protein, putative [K15599]
  BAS0692: ABC transporter, ATP-binding protein [K15600]
  BAS0203: molybdate-binding protein (amino terminus) [K02020]
  BAS0201: molybdenum ABC transporter, permease protein [K02018]
  BAS1235: iron compound ABC transporter, iron compound-binding protein, putative [K02012]
  BAS5110: lipoprotein, putative [K02012]
  BAS1611: ABC transporter, substrate-binding protein, putative [K02012]
  BAS1238: iron compound ABC transporter, permease protein, putative [K02011]
  BAS1612: ABC transporter, permease protein, putative [K02011]
  BAS1610: ABC transporter, ATP-binding protein [K02010; EC 7.2.2.7]
  BAS1237: ABC transporter [K02010; EC 7.2.2.7]
  BAS1202: spermidine/putrescine ABC transporter, spermidine/putrescine-binding protein [K11069]
  BAS1201: spermidine/putrescine ABC transporter, permease protein [K11070]
  BAS1200: spermidine/putrescine ABC transporter, permease protein [K11071]
  BAS1199: spermidine/putrescine ABC transporter, ATP-binding protein [K11072; EC 7.6.2.11]
  BAS2598: glycine betaine/L-proline ABC transporter, glycine betaine/L-proline-binding protein, putative [K02002]
  BAS2596: glycine betaine/L-proline ABC transporter, permease protein [K02001]
  BAS2597: glycine betaine/L-proline ABC transporter, ATP-binding protein [K02000; EC 7.6.2.9]
  BAS2126: glycine betaine/L-proline ABC transporter, permease protein, putative [K05845, K05846]
  BAS2125: glycine betaine/L-proline ABC transporter, ATP-binding protein [K05847; EC 7.6.2.9]
  BAS3925: sugar ABC transporter, ATP-binding protein [K10112; EC 7.5.2.-]
  BAS3922: maltosaccharide ABC transporter, maltosaccharide-binding protein, putative [K15770]
  BAS3921: maltosaccharide ABC transporter, permease protein [K15771]
  BAS3920: maltosaccharide ABC transporter, permease protein [K15772]
  BAS3643: lipoprotein, Bmp family [K07335]
  BAS3639: branched-chain amino acid transport system, permease, N-terminus [K23535]
  BAS3638: branched-chain amino acid transport system, permease component, C-terminus [K23536]
  BAS3642: sugar ABC transporter, ATP-binding protein [K23537]
  BAS0636: ribose ABC transporter, ribose-binding protein [K10439]
  BAS0635: ribose ABC transporter, permease protein [K10440]
  BAS0634: ribose ABC transporter, ATP-binding protein [K10441; EC 7.5.2.7]
  BAS0633: ribose ABC transporter protein [K06726; EC 5.4.99.62]
  BAS0538: glycerol-3-phosphate ABC transporter, glycerol-3-phosphate-binding protein [K05813]
  BAS0536: glycerol-3-phosphate ABC transporter, permease protein, putative [K05814]
  BAS0537: glycerol-3-phosphate ABC transporter, permease protein, putative [K05815]
  BAS0535: glycerol-3-phosphate ABC transporter, ATP-binding protein, putative [K05816; EC 7.6.2.10]
  BAS0681: phosphate ABC transporter, phosphate-binding protein, putative [K02040]
  BAS4174: phosphate ABC transporter, phosphate-binding protein [K02040]
  BAS0682: phosphate ABC transporter, permease protein, putative [K02037]
  BAS4173: phosphate ABC transporter, permease protein [K02037]
  BAS0683: phosphate ABC transporter, permease protein, putative [K02038]
  BAS4172: phosphate ABC transporter, permease protein [K02038]
  BAS4171: phosphate ABC transporter, ATP-binding protein [K02036; EC 7.3.2.1]
  BAS3475: phosphonate ABC transporter, phosphonate-binding protein, putative [K02044]
  BAS3472: phosphonate ABC transporter, permease protein [K02042]
  BAS3473: phosphonate ABC transporter, permease protein [K02042]
  BAS3474: phosphonate ABC transporter, ATP-binding protein [K02041; EC 7.3.2.2]
  BAS0607: amino acid ABC transporter, amino acid-binding protein [K10039]
  BAS0608: amino acid ABC transporter, permease protein [K10040]
  BAS0609: amino acid ABC transporter, permease protein [K10040]
  BAS0606: amino acid ABC transporter, ATP-binding protein [K10041; EC 7.4.2.1]
  BAS0812: amino acid ABC transporter, amino acid-binding protein [K02424]
  BAS0813: amino acid ABC transporter, permease protein [K10009]
  BAS0814: amino acid ABC transporter, ATP-binding protein [K10010; EC 7.4.2.1]
  BAS4059: amino acid ABC transporter, amino acid-binding protein [K23059]
  BAS4058: amino acid ABC transporter, permease protein [K17077]
  BAS4057: amino acid ABC transporter, ATP-binding protein [K23060; EC 7.4.2.1]
  BAS1792: branched-chain amino acid ABC transporter, branched chain amino acid-binding protein, putative [K01999]
  BAS1795: branched-chain amino acid ABC transporter, permease protein [K01997]
  BAS1796: branched-chain amino acid ABC transporter, permease protein [K01998]
  BAS1793: branched-chain amino acid ABC transporter, ATP-binding protein [K01995]
  BAS1794: branched-chain amino acid ABC transporter, ATP-binding protein [K01996]
  BAS0177: ABC transporter, substrate-binding protein, putative [K02073]
  BAS0299: ABC transporter, substrate-binding protein, putative [K02073]
  BAS4852: ABC transporter, substrate-binding protein, putative [K02073]
  BAS4853: ABC transporter, substrate-binding protein, putative [K02073]
  BAS0175: ABC transporter, permease protein [K02072]
  BAS0298: ABC transporter, permease protein [K02072]
  BAS4854: ABC transporter, permease protein [K02072]
  BAS0176: ABC transporter, ATP-binding protein [K02071]
  BAS0297: ABC transporter, ATP-binding protein [K02071]
  BAS4855: ABC transporter, ATP-binding protein [K02071]
  BAS1101: oligopeptide ABC transporter, oligopeptide-binding protein [K15580]
  BAS3378: oligopeptide ABC transporter, oligopeptide-binding protein, putative [K15580]
  BAS2657: oligopeptide ABC transporter, oligopeptide-binding protein, putative [K15580]
  BAS0195: oligopeptide ABC transporter, oligopeptide-binding protein, putative [K15580]
  BAS0190: oligopeptide ABC transporter, oligopeptide-binding protein [K15580]
  BAS3377: oligopeptide ABC transporter, oligopeptide-binding protein, putative [K15580]
  BAS3379: oligopeptide ABC transporter, oligopeptide-binding protein, putative [K15580]
  BAS1732: oligopeptide ABC transporter, solute binding protein [K15580]
  BAS1894: oligopeptide ABC transporter, oligopeptide-binding protein, putative [K15580]
  BAS1695: ABC transporter, solute binding protein [K15580]
  BAS1102: oligopeptide ABC transporter, permease protein [K15581]
  BAS1103: oligopeptide ABC transporter, permease protein [K15582]
  BAS1104: oligopeptide ABC transporter, ATP-binding protein [K15583]
  BAS1105: oligopeptide ABC transporter, ATP-binding protein [K10823]
  BAS4424: iron compound ABC transporter, iron compound-binding protein [K23227]
  BAS4425: iron compound ABC transporter, permease protein [K23228]
  BAS2964: adhesion lipoprotein [K19975]
  BAS2965: ABC transporter, permease protein [K19976]
  BAS2966: ABC transporter, ATP-binding protein [K19973; EC 7.2.2.5]
  BAS1889: adhesion lipoprotein [K09815]
  BAS4182: cation ABC transporter, permease protein, putative [K09816]
  BAS4183: cation ABC transporter, ATP-binding protein, putative [K09817; EC 7.2.2.20]
  BAS3420: bioY family protein [K03523]
  BAS4787: bioY family protein [K03523]
  BAS2462: cobalt transport protein [K16785]
  BAS0141: cobalt transport protein [K16785]
  BAS3119: ABC transporter, permease protein [K16785]
  BAS0139: ABC transporter, ATP-binding protein [K16786; EC 7.-.-.-]
  BAS0140: ABC transporter, ATP-binding protein [K16787; EC 7.-.-.-]
  BAS2763: sugar ABC transporter, sugar-binding protein, putative [K10555]
  BAS2765: ribose ABC transporter, permease protein, putative [K10556]
  BAS2764: ribose ABC transporter, permease protein, putative [K10557]
  BAS2766: ribose ABC transporter, ATP-binding protein, putative [K10558]
  BAS5119: techoic acid ABC transporter, efflux permease, putative [K09692]
  BAS5118: techoic acid ABC transporter, ATP-binding protein [K09693; EC 7.5.2.4]
  BAS3023: ABC transporter, permease protein, putative [K09813]
  BAS3022: ABC transporter, ATP-binding protein [K09814; EC 7.6.2.-]
  BAS0270: bacitracin ABC transporter, permease protein, putative [K19310]
  BAS0271: bacitracin ABC transporter, ATP-binding protein, putative [K19309]
  BAS4722: ABC transporter, permease protein [K11632]
  BAS4723: ABC transporter, ATP-binding protein [K11631]
  BAS3615: bacteriocin ABC transporter, permease protein subunit, putative [K20491]
  BAS3614: bacteriocin ABC transporter, permease protein subunit, putative [K20492]
  BAS3616: bacteriocin ABC transporter, ATP-binding protein, putative [K20490]
  BAS5033: cell division ABC transporter, permease protein FtsX [K09811]
  BAS5034: cell division ABC transporter, ATP-binding protein FtsE [K09812]
  BAS3989: membrane protein, putative [K16919]
  BAS3988: ABC transporter, ATP-binding protein [K16921]
  BAS0809: ABC transporter, ATP-binding/permease protein [K18889]
  BAS3467: ABC transporter, ATP-binding/permease protein [K18889]
  BAS3466: ABC transporter, ATP-binding/permease protein [K18890]
  BAS0810: ABC transporter [K18890]
  BAS1815: ABC transporter [K18104; EC 7.6.2.2]
  BAS2275: ABC transporter, ATP-binding/permease protein [K18887]
  BAS2276: ABC transporter, ATP-binding/permease protein [K18888]
  BAS1806: transport ATP-binding protein CydD [K16012]
  BAS1805: transport ATP-binding protein CydC [K16013]
  BAS5028: macrolide efflux pump, putative [K18231]
  BAS2424: ABC transporter ATP-binding protein [K18231]
  BAS2355: ABC transporter, ATP-binding protein [K19350]

The pathway described above: ABC transporters - Bacillus anthracis Sterne
KEGG pathway bat02010
Class: Environmental Information Processing > Membrane transport

The ATP-binding cassette (ABC) transporters form one of the largest known protein families, and are widespread in bacteria, archaea, and eukaryotes. They couple ATP hydrolysis to active transport of a wide variety of substrates such as ions, sugars, lipids, sterols, peptides, proteins, and drugs. The structure of a prokaryotic ABC transporter usually consists of three components; typically two integral membrane proteins each having six transmembrane segments, two peripheral proteins that bind and hydrolyze ATP, and a periplasmic (or lipoprotein) substrate-binding protein. Many of the genes for the three components form operons as in fact observed in many bacterial and archaeal genomes. On the other hand, in a typical eukaryotic ABC transporter, the membrane spanning protein and the ATP-binding protein are fused, forming a multi-domain protein with the membrane-spanning domain (MSD) and the nucleotide-binding domain (NBD).
